Model Exported from COBRA Toolbox (HaijiaoShi/BIM): Reactions with no subsystem (part 2 of 6)
Organism: an organism or community that the file does not name
1346 reactions and 595 genes.

reaction | equation | compartment | EC | gene rule | PMID
R04120: peptide-L-methionine:thioredoxin-disulfide S-oxidoreductase [L-methionine (S)-S-oxide-forming] | Peptide-L-methionine + H2O + thioredoxin -> Peptide-L-methionine (S)-S-oxide + thioredoxin | cytosol | - | - | -
R04120_REV: peptide-L-methionine:thioredoxin-disulfide S-oxidoreductase [L-methionine (S)-S-oxide-forming] (reversible) | Peptide-L-methionine (S)-S-oxide + thioredoxin -> Peptide-L-methionine + H2O + thioredoxin | cytosol | - | - | -
R10927_REV: arsenate:thioredoxin oxidoreductase (reversible) | Arsenite; + H2O + thioredoxin -> Arsenate ion; + thioredoxin | cytosol | - | - | -
R10927: arsenate:thioredoxin oxidoreductase | Arsenate ion; + thioredoxin -> Arsenite; + H2O + thioredoxin | cytosol | - | - | -
R12570_REV: thioredoxin:hydroperoxide oxidoreductase (reversible) | ROH + H2O + thioredoxin -> ROOH; + thioredoxin | cytosol | - | - | -
R12570: thioredoxin:hydroperoxide oxidoreductase | ROOH; + thioredoxin -> ROH + H2O + thioredoxin | cytosol | - | - | -
R10648_REV: L-threonylcarbamoyladenylate:adenine in tRNA N6-L-threonylcarbamoyltransferase (reversible) | N6-L-Threonylcarbamoyladenine in tRNA; + AMP -> tRNA adenine; + L-Threonylcarbamoyladenylate; | cytosol | - | - | -
R10648: L-threonylcarbamoyladenylate:adenine in tRNA N6-L-threonylcarbamoyltransferase | tRNA adenine; + L-Threonylcarbamoyladenylate; -> N6-L-Threonylcarbamoyladenine in tRNA; + AMP | cytosol | - | - | -
R10223: tRNA(adenine34) aminohydrolase | tRNA adenine; + H2O -> tRNA hypoxanthine + Ammonium | cytosol | - | - | -
R10223_REV: tRNA(adenine34) aminohydrolase (reversible) | tRNA hypoxanthine + Ammonium -> tRNA adenine; + H2O | cytosol | - | - | -
R05635_REV: Formyl-L-methionyl peptide amidohydrolase (reversible) | Methionyl peptide + Formate -> Formyl-L-methionyl peptide + H2O | cytosol | - | - | -
R05635: Formyl-L-methionyl peptide amidohydrolase | Formyl-L-methionyl peptide + H2O -> Methionyl peptide + Formate | cytosol | - | - | -
QH2NOR_No1: Nitrite:(acceptor) oxidoreductase (No1) | Nitrate + Menaquinol + 0.43958 prot_AOT13_RS11795 -> H2O + Menaquinone + Nitrite | cytosol | - | RTMO03773 or RTMO03776 or RTMO04417 or RTMO03775 | -
PHEAOR: D-phenylalanine:acceptor oxidoreductase (deaminating) | H2O + Menaquinone + D-Phenylalanine -> Ammonium + Phenylpyruvate + Menaquinol | cytosol | - | RTMO05980 | -
arm_PPNDH: prephenate hydro-lyase (decarboxylating (arm) | CO2 + H2O + Phenylpyruvate -> pmet_PPNDH | cytosol | - | RTMO00996 | - Closed in the default model.
PHEAKGAT_REV_No1: D-Phenylalanine:2-oxoglutarate aminotransferase (reversible) (No1) | D-Glutamate + Phenylpyruvate + 0.069837 prot_AOT13_RS06860 -> 2-Oxoglutarate + D-Phenylalanine | cytosol | - | RTMO04036 or RTMO01867 | -
arm_PHETA1: L-Phenylalanine:2-oxoglutarate aminotransferase (arm) | 2-Oxoglutarate + L-Phenylalanine -> pmet_PHETA1 | cytosol | - | RTMO00246 or RTMO03134 or RTMO04309 or RTMO03795 or RTMO00859 or RTMO03310 | -
arm_APAT2rm: beta-alanine:2-oxoglutarate aminotransferase (arm) | 2-Oxoglutarate + beta-Alanine -> pmet_APAT2rm | cytosol | - | RTMO01695 or RTMO01698 | -
PHEAKGAT_No1: D-Phenylalanine:2-oxoglutarate aminotransferase (No1) | 2-Oxoglutarate + D-Phenylalanine + 0.13238 prot_AOT13_RS06860 -> D-Glutamate + Phenylpyruvate | cytosol | - | RTMO04036 or RTMO01867 | -
arm_AKGDH: 2-Oxoglutarate dehydrogenase complex (arm) | 2-Oxoglutarate + CoA + NAD+ -> pmet_AKGDH | cytosol | - | RTMO00874 or RTMO00873 or RTMO00135 or RTMO00827 or RTMO01152 | -
arm_TYRTA_REV: L-tyrosine:2-oxoglutarate aminotransferase (reversible) (arm) | 2-Oxoglutarate + L-Tyrosine -> pmet_TYRTA_REV | cytosol | - | RTMO00246 or RTMO04309 or RTMO03795 or RTMO00859 or RTMO03134 or RTMO03310 | -
COQOR_No1: sn-glycerol 3-phosphate:ubiquinone oxidoreductase (No1) | sn-Glycerol + H+ + Menaquinone + 0.13796 prot_AOT13_RS15360 -> Glyceronephosphate + Menaquinol | cytosol | - | RTMO02512 | -
LPROQOR_No1: L-proline:quinone oxidoreductase (No1) | Menaquinone + L-Proline + 0.69147 prot_AOT13_RS00415 -> (S)-1-Pyrroline-5-carboxylate + Menaquinol | cytosol | - | RTMO05974 | - Closed in the default model.
arm_P5CD: (S)-1-pyrroline-5-carboxylate:NAD+ oxidoreductase (arm) | 2 H2O + NAD+ + (S)-1-Pyrroline-5-carboxylate -> pmet_P5CD | cytosol | - | RTMO00400 | -
R08512: R-sulfate-ester:glutathione R-transferase | Sulfuric monoester; + Reduced glutathione -> R-S-Glutathione + Sulfate | cytosol | - | - | -
R08512_REV: R-sulfate-ester:glutathione R-transferase (reversible) | R-S-Glutathione + Sulfate -> Sulfuric monoester; + Reduced glutathione | cytosol | - | - | -
R11905 | Hepatotoxins + Reduced glutathione -> R-S-Glutathione | cytosol | - | - | -
R11905_REV: R11905 (reversible) | R-S-Glutathione -> Hepatotoxins + Reduced glutathione | cytosol | - | - | -
SCENLAT_REV_No1: succinyl-CoA:enzyme N6-(dihydrolipoyl)lysine S-succinyltransferase (reversible) (No1) | Dihydrolipoamide-E + H+ + Succinyl-CoA + 0.46803 prot_AOT13_RS08135 -> CoA + S-Succinyldihydrolipoamide-E | cytosol | - | RTMO00873 | -
SCENLAT_No1: succinyl-CoA:enzyme N6-(dihydrolipoyl)lysine S-succinyltransferase (No1) | CoA + S-Succinyldihydrolipoamide-E + 0.6268 prot_AOT13_RS08135 -> Dihydrolipoamide-E + H+ + Succinyl-CoA | cytosol | - | RTMO00873 | -
CYSS: O3-acetyl-L-serine:hydrogen-sulfide 2-amino-2-carboxyethyltransferase | O-Acetyl-L-serine + Hydrogen -> Acetate + L-Cysteine + H+ | cytosol | - | RTMO02459 or RTMO02285 or RTMO00444 or RTMO02967 or RTMO01843 | -
R00321_REV: Acetamide amidohydrolase (reversible) | Acetate + Ammonium -> ad + H2O | cytosol | - | - | -
R00321: Acetamide amidohydrolase | ad + H2O -> Acetate + Ammonium | cytosol | - | - | -
R12390_REV: O-acetyl-ADP-D-ribose carboxylesterase (reversible) | Acetate + ADP-ribose -> 3''-O-Acetyl-ADP-D-ribose + H2O | cytosol | - | - | -
R12390: O-acetyl-ADP-D-ribose carboxylesterase | 3''-O-Acetyl-ADP-D-ribose + H2O -> Acetate + ADP-ribose | cytosol | - | - | -
R12391_REV: O-acetyl-ADP-D-ribose carboxylesterase (reversible) | Acetate + ADP-ribose -> O-Acetyl-ADP-ribose; + H2O | cytosol | - | - | -
R12391: O-acetyl-ADP-D-ribose carboxylesterase | O-Acetyl-ADP-ribose; + H2O -> Acetate + ADP-ribose | cytosol | - | - | -
arm_ACKr: ATP:acetate phosphotransferase (arm) | Acetate + ATP + H+ -> pmet_ACKr | cytosol | - | RTMO00945 | - Closed in the default model.
arm_ADPRDP: ADP-ribose ribophosphohydrolase (arm) | ADP-ribose + H2O -> pmet_ADPRDP | cytosol | - | RTMO04118 or RTMO02665 or RTMO01106 or RTMO04998 or RTMO04138 or RTMO00397 or RTMO03704 or RTMO03284 or RTMO03996 or RTMO03299 or RTMO00285 or RTMO04085 or RTMO04041 or RTMO04593 | -
ADPRDP_No1: ADP-ribose ribophosphohydrolase (No1) | pmet_ADPRDP + 0.56389 prot_AOT13_RS03200 -> AMP + H+ + D-Ribose 5-phosphate | cytosol | - | RTMO04118 or RTMO02665 or RTMO01106 or RTMO04998 or RTMO04138 or RTMO00397 or RTMO03704 or RTMO03284 or RTMO03996 or RTMO03299 or RTMO00285 or RTMO04085 or RTMO04041 or RTMO04593 | -
TKT1_REV: sedoheptulose-7-phosphate:D-glyceraldehyde-3-phosphate glycolaldehyde transferase (reversible) | D-Ribose 5-phosphate + D-Xylulose 5-phosphate -> Glyceraldehyde 3-phosphate + Sedoheptulose | cytosol | - | RTMO04464 | -
arm_GAPDH: D-glyceraldehyde-3-phosphate:NADP+ oxidoreductase (phosphorylating) (arm) | Glyceraldehyde 3-phosphate + NADP+ + Orthophosphate -> pmet_GAPDH | cytosol | - | RTMO05021 | - Closed in the default model.
GAPDH_No1: D-glyceraldehyde-3-phosphate:NADP+ oxidoreductase (phosphorylating) (No1) | pmet_GAPDH + 0.012286 prot_AOT13_RS18110 -> 3-Phospho-D-glyceroyl + NADPH | cytosol | - | RTMO05021 | - Closed in the default model.
arm_GAPDH_REV: D-glyceraldehyde-3-phosphate:NADP+ oxidoreductase (phosphorylating) (reversible) (arm) | 3-Phospho-D-glyceroyl + NADPH -> pmet_GAPDH_REV | cytosol | - | RTMO05021 | -
GAPDH_REV_No1: D-glyceraldehyde-3-phosphate:NADP+ oxidoreductase (phosphorylating) (reversible) (No1) | 0.019746 prot_AOT13_RS18110 + pmet_GAPDH_REV -> Glyceraldehyde 3-phosphate + NADP+ + Orthophosphate | cytosol | - | RTMO05021 | -
TKT1_No1: sedoheptulose-7-phosphate:D-glyceraldehyde-3-phosphate glycolaldehyde transferase (No1) | Glyceraldehyde 3-phosphate + Sedoheptulose + 0.012096 prot_AOT13_RS09760 -> D-Ribose 5-phosphate + D-Xylulose 5-phosphate | cytosol | - | RTMO04464 | -
URAHL_No1: uracil hydro-lyase (adding D-ribose 5-phosphate (No1) | H+ + D-Ribose 5-phosphate + Uracil + 0.082881 prot_B4114_2417 -> H2O + Pseudouridine 5'-phosphate | cytosol | - | RTMO04596 or RTMO02707 or RTMO05259 or RTMO03853 or RTMO04542 or RTMO05753 or RTMO01061 | -
XU5PHY: Hydrolysis of L-Xylulose-5-phosphate | H2O + D-Xylulose 5-phosphate -> H+ + Orthophosphate + D-Xylulose | cytosol | - | RTMO06063 | -
TKT2_No1: beta-D-Fructose 6-phosphate:D-glyceraldehyde-3-phosphate glycolaldehyde transferase (No1) | D-Fructose 6-phosphate + Glyceraldehyde 3-phosphate + 0.012096 prot_AOT13_RS09760 -> D-Erythrose + D-Xylulose 5-phosphate | cytosol | - | RTMO04464 | -
TALA_REV_No1: sedoheptulose-7-phosphate:D-glyceraldehyde-3-phosphate glyceronetransferase (reversible) (No1) | D-Erythrose + D-Fructose 6-phosphate + 0.35491 prot_AOT13_RS03650 -> Glyceraldehyde 3-phosphate + Sedoheptulose | cytosol | - | RTMO03966 | -
arm_PFK_3: ATP:Sedoheptulose 7-phosphate 1-phosphotransferase (arm) | ATP + Sedoheptulose -> pmet_PFK_3 | cytosol | - | RTMO05024 | -
S7PTRANSPP_No1: D-sedoheptulose-7-phosphate:thiamin diphosphate glycolaldehydetransferase (No1) | H+ + Sedoheptulose + Thiamine diphosphate + 0.0891 prot_AOT13_RS09760 -> alpha,beta-Dihydroxyethyl-TPP + D-Ribose 5-phosphate | cytosol | - | RTMO04464 | -
GAPDH_REV_No2: D-glyceraldehyde-3-phosphate:NADP+ oxidoreductase (phosphorylating) (reversible) (No2) | 0.034291 prot_B4113_0707 + pmet_GAPDH_REV -> Glyceraldehyde 3-phosphate + NADP+ + Orthophosphate | cytosol | - | RTMO05021 | -
GAPDH_No2: D-glyceraldehyde-3-phosphate:NADP+ oxidoreductase (phosphorylating) (No2) | pmet_GAPDH + 0.01848 prot_B4113_0707 -> 3-Phospho-D-glyceroyl + NADPH | cytosol | - | RTMO05021 | - Closed in the default model.
ADPRDP_No2: ADP-ribose ribophosphohydrolase (No2) | pmet_ADPRDP + 0.25714 prot_AOT13_RS16180 -> AMP + H+ + D-Ribose 5-phosphate | cytosol | - | RTMO04118 or RTMO02665 or RTMO01106 or RTMO04998 or RTMO04138 or RTMO00397 or RTMO03704 or RTMO03284 or RTMO03996 or RTMO03299 or RTMO00285 or RTMO04085 or RTMO04041 or RTMO04593 | -
R10633_REV: R10633 (reversible) | Histone-L-lysine + O-Acetyl-ADP-ribose; + H+ + Niacinamide -> Histone N6-acetyl-L-lysine; + H2O + NAD+ | cytosol | - | - | -
R10633 | Histone N6-acetyl-L-lysine; + H2O + NAD+ -> Histone-L-lysine + O-Acetyl-ADP-ribose; + H+ + Niacinamide | cytosol | - | - | -
R10634_REV: R10634 (reversible) | O-Acetyl-ADP-ribose; + H+ + Niacinamide + pcollglys -> Protein N6-acetyl-L-lysine; + H2O + NAD+ | cytosol | - | - | -
R10634 | Protein N6-acetyl-L-lysine; + H2O + NAD+ -> O-Acetyl-ADP-ribose; + H+ + Niacinamide + pcollglys | cytosol | - | - | -
LCTST: L-cysteine:[ThiI] sulfurtransferase | L-Cysteine + [Enzyme]-cysteine -> L-Alanine + [Enzyme]-S-sulfanylcysteine | cytosol | - | RTMO05972 | -
LCTST_REV_No1: L-cysteine:[ThiI] sulfurtransferase (reversible) (No1) | L-Alanine + [Enzyme]-S-sulfanylcysteine + 0.23375 prot_AOT13_RS18330 -> L-Cysteine + [Enzyme]-cysteine | cytosol | - | RTMO05972 | -
BshC | L-Cysteine + S-malyl alpha-D-glucosaminide + H+ -> Bacillithiol + H2O | cytosol | - | RTMO06138 | -
BTHPer | 2 Bacillithiol + H2O2 -> Bacillithiol Disulfide + 2 H2O | cytosol | - | RTMO06139 | -
GLYOXBACIL_No1: GLYOXBACIL (No1) | Bacillithiol + H+ + (R)-Lactate + 0.48788 prot_AOT13_RS16705 -> beta-1-3-galactobiocysteine + H2O | cytosol | - | RTMO06140 | - Closed in the default model.
LBACIL | beta-1-3-galactobiocysteine -> Bacillithiol + Methylglyoxal | cytosol | - | RTMO06141 | - Closed in the default model.
LBACIL_REV_No1: LBACIL (reversible) (No1) | Bacillithiol + Methylglyoxal + 66.2252 prot_AOT13_RS09905 -> beta-1-3-galactobiocysteine | cytosol | - | RTMO06141 | -
GLYOXBACIL_REV_No1: GLYOXBACIL (reversible) (No1) | beta-1-3-galactobiocysteine + H2O + 1.3729 prot_AOT13_RS16705 -> Bacillithiol + H+ + (R)-Lactate | cytosol | - | RTMO06140 | -
ACM6PH_REV_No1: (R)-lactate hydro-lyase (adding N-acetyl-D-glucosamine 6-phosphate (reversible) (No1) | N-Acetyl-D-glucosamine + (R)-Lactate + 0.017898 prot_AOT13_RS11085 -> N-Acetylmuramic acid 6-phosphate + H2O + H+ | cytosol | - | RTMO03966 | -
ACM6PH_No1: (R)-lactate hydro-lyase (adding N-acetyl-D-glucosamine 6-phosphate (No1) | N-Acetylmuramic acid 6-phosphate + H2O + H+ + 0.16732 prot_AOT13_RS11085 -> N-Acetyl-D-glucosamine + (R)-Lactate | cytosol | - | RTMO03966 | -
arm_LALDO2x_REV: (S)-lactaldehyde:NADP+ oxidoreductase (reversible) (arm) | H+ + Methylglyoxal + NADH -> pmet_LALDO2x_REV | cytosol | - | RTMO05979 | -
R03923: L-Cysteine:tRNA sulfurtransferase | Activated' tRNA + L-Cysteine -> tRNA containing a thionucleotide + L-Serine | cytosol | - | - | -
R03923_REV: L-Cysteine:tRNA sulfurtransferase (reversible) | tRNA containing a thionucleotide + L-Serine -> Activated' tRNA + L-Cysteine | cytosol | - | - | -
arm_CYSDS: L-Cysteine hydrogen-sulfide-lyase (deaminating (arm) | L-Cysteine + H2O -> pmet_CYSDS | cytosol | - | RTMO03882 or RTMO04263 | -
GHMT: 5,10-Methylenetetrahydrofolate:glycine hydroxymethyltransferase | L-Serine + Tetrahydrofolate -> Glycine + H2O + 5,10-Methylenetetrahydrofolate | cytosol | - | RTMO1234 | -
GLYHOR: glycine:oxygen oxidoreductase | Glycine + Oxygen -> Iminoglycine + H2O2 | cytosol | - | RTMO03651 | -
DXYL5PTST: 1-deoxy-D-xylulose 5-phosphate:thiol sulfurtransferase | Iminoglycine + 1-Deoxy-D-xylulose + H+ + Thiocarboxy-[sulfur-carrier protein] -> 2-[(2R,5Z)-2-Carboxy-4-methylthiazol-5(2H)-ylidene]ethyl phosphate + 2 H2O + [Sulfur-carrier protein]-Gly-Gly | cytosol | - | RTMO05971 | -
CMTEPISO: 2-(2-carboxy-4-methylthiazol-5-yl)ethyl phosphate isomerase | 2-[(2R,5Z)-2-Carboxy-4-methylthiazol-5(2H)-ylidene]ethyl phosphate -> 2-(2-Carboxy-4-methylthiazol-5-yl)ethyl phosphate | cytosol | - | RTMO05970 | -
CMTEPISO_REV_No1: 2-(2-carboxy-4-methylthiazol-5-yl)ethyl phosphate isomerase (reversible) (No1) | 2-(2-Carboxy-4-methylthiazol-5-yl)ethyl phosphate + 2.2316 prot_AOT13_RS06600 -> 2-[(2R,5Z)-2-Carboxy-4-methylthiazol-5(2H)-ylidene]ethyl phosphate | cytosol | - | RTMO05970 | -
ATPTAT: ATP:[ThiS] adenylyltransferase | ATP + 2 H+ + [Sulfur-carrier protein]-Gly-Gly -> Adenylyl-[sulfur-carrier protein] + Pyrophosphate | cytosol | - | RTMO05973 | -
THIOD: Sulfur transferase | Adenylyl-[sulfur-carrier protein] + [Enzyme]-S-sulfanylcysteine + Hydrogen-Acceptor -> Acceptor + AMP + [Enzyme]-cysteine + 2 H+ + Thiocarboxy-[sulfur-carrier protein] | cytosol | - | RTMO06132 | -
HACC3R: Regeneration of hacc3 | Acceptor + NADPH -> Hydrogen-Acceptor + NADP+ | cytosol | - | RTMO06133 | -
THIOD_REV_No1: Sulfur transferase (reversible) (No1) | Acceptor + AMP + [Enzyme]-cysteine + 2 H+ + Thiocarboxy-[sulfur-carrier protein] + 0.028541 prot_GARCT_01034 -> Adenylyl-[sulfur-carrier protein] + [Enzyme]-S-sulfanylcysteine + Hydrogen-Acceptor | cytosol | - | RTMO06132 | -
R08700: [enzyme]-S-sulfanylcysteine:tRNA-uridine sulfurtransferase (ATP-hydrolysing) | tRNA uridine; + ATP + [Enzyme]-S-sulfanylcysteine -> tRNA containing 2-thiouridine; + AMP + [Enzyme]-cysteine + Pyrophosphate | cytosol | - | - | -
R08700_REV: [enzyme]-S-sulfanylcysteine:tRNA-uridine sulfurtransferase (ATP-hydrolysing) (reversible) | tRNA containing 2-thiouridine; + AMP + [Enzyme]-cysteine + Pyrophosphate -> tRNA uridine; + ATP + [Enzyme]-S-sulfanylcysteine | cytosol | - | - | -
R03020: tRNA-uridine uracilmutase | tRNA uridine; -> tRNA pseudouridine | cytosol | - | - | -
R03020_REV: tRNA-uridine uracilmutase (reversible) | tRNA pseudouridine -> tRNA uridine; | cytosol | - | - | -
GLYOR_No1: glycine:NAD+ oxidoreductase (deaminating) (No1) | Glycine + H2O + NAD+ + 0.073677 prot_ETC03_RS07375 -> Glyoxylate + H+ + NADH + Ammonium | cytosol | - | RTMO02817 or RTMO03185 | -
arm_GLYCLTDx_REV: Glycolate:NAD+ oxidoreductase (reversible) (arm) | Glyoxylate + H+ + NADH -> pmet_GLYCLTDx_REV | cytosol | - | RTMO03094 | -
arm_GLYCL: glycine synthase (arm) | Glycine + NAD+ + Tetrahydrofolate -> pmet_GLYCL | cytosol | - | RTMO00135 or RTMO01152 or RTMO00827 or RTMO00049 or RTMO00047 or RTMO00046 | -
GHMT_REV_No1: 5,10-Methylenetetrahydrofolate:glycine hydroxymethyltransferase (reversible) (No1) | Glycine + H2O + 5,10-Methylenetetrahydrofolate + 0.67195 prot_AOT13_RS03755 -> L-Serine + Tetrahydrofolate | cytosol | - | RTMO1234 | -
CDPDAGPT: CDP-diacylglycerol:L-serine 3-phosphatidyltransferase | CDP-1,2-diacylglycerol + H+ + L-Serine -> CMP + Phosphatidylserine | cytosol | - | RTMO05123 or RTMO04923 | -
PSD: phosphatidylserine decarboxylase | Phosphatidylserine -> CO2 + Phosphatidylethanolamine | cytosol | - | RTMO06144 | -
TRPS1_No1: L-serine hydro-lyase [adding 1-C-(indol-3-yl)glycerol 3-phosphate (No1) | Indoleglycerol + L-Serine + 0.024404 prot_AOT13_RS15580 -> Glyceraldehyde 3-phosphate + H2O + L-Tryptophan | cytosol | - | RTMO03793 or RTMO03794 | -
R12548_REV: 5,10-methylenetetrahydrofolate:tRNA (uracil54-C5)-methyltransferase (reversible) | tRNA containing ribothymidine at position 54; + NAD+ + Tetrahydrofolate -> tRNA containing uridine at position 54; + H+ + 5,10-Methylenetetrahydrofolate + NADH | cytosol | - | - | -
R12548: 5,10-methylenetetrahydrofolate:tRNA (uracil54-C5)-methyltransferase | tRNA containing uridine at position 54; + H+ + 5,10-Methylenetetrahydrofolate + NADH -> tRNA containing ribothymidine at position 54; + NAD+ + Tetrahydrofolate | cytosol | - | - | -
R03704_REV: 5,10-Methylenetetrahydrofolate:tRNA-UpsiC (uracil-5-)-methyltransferase (reversible) | tRNA containing ribothymidine at position 54; + FAD + Tetrahydrofolate -> tRNA containing uridine at position 54; + FADH2 + 5,10-Methylenetetrahydrofolate | cytosol | - | - | -
R03704: 5,10-Methylenetetrahydrofolate:tRNA-UpsiC (uracil-5-)-methyltransferase | tRNA containing uridine at position 54; + FADH2 + 5,10-Methylenetetrahydrofolate -> tRNA containing ribothymidine at position 54; + FAD + Tetrahydrofolate | cytosol | - | - | -
THFOR_No1: 5,6,7,8-tetrahydrofolate:NADP+ oxidoreductase (No1) | 2 NADP+ + Tetrahydrofolate + 10.1317 prot_AOT13_RS12145 -> Folate + 2 H+ + 2 NADPH | cytosol | - | RTMO02100 | - Closed in the default model.
THFOR_REV_No1: 5,6,7,8-tetrahydrofolate:NADP+ oxidoreductase (reversible) (No1) | Folate + 2 H+ + 2 NADPH + 158.73 prot_AOT13_RS12145 -> 2 NADP+ + Tetrahydrofolate | cytosol | - | RTMO02100 | -
GCCb_No1: S-aminomethyldihydrolipoylprotein:(6S)-tetrahydrofolate aminomethyltransferase (ammonia-forming) (No1) | S8-aminomethyldihydrolipoylprotein + H+ + Tetrahydrofolate + 0.43169 prot_AOT13_RS16630 -> Dihydrolipoylprotein + 5,10-Methylenetetrahydrofolate + Ammonium | cytosol | - | RTMO00049 | -
R10538_REV: carbon-disulfide hydrogen-sulfide-lyase (decarboxylating) (reversible) | CO2 + 2 Hydrogen -> Carbon disulfide + 2 H2O | cytosol | - | - | -
R10538: carbon-disulfide hydrogen-sulfide-lyase (decarboxylating) | Carbon disulfide + 2 H2O -> CO2 + 2 Hydrogen | cytosol | - | - | -
R12425: [glycine cleavage system H]-N6-octanoyl-L-lysine:[lipoyl-carrier protein E2]-L-lysine octanoyltransferase | Lipoyl-carrier protein E2; + [Glycine cleavage system H]-N6-octanoyl-L-lysine; -> Glycine cleavage system H; + [Lipoyl-carrier protein E2]-N6-octanoyl-L-lysine; | cytosol | - | - | -
R12425_REV: [glycine cleavage system H]-N6-octanoyl-L-lysine:[lipoyl-carrier protein E2]-L-lysine octanoyltransferase (reversible) | Glycine cleavage system H; + [Lipoyl-carrier protein E2]-N6-octanoyl-L-lysine; -> Lipoyl-carrier protein E2; + [Glycine cleavage system H]-N6-octanoyl-L-lysine; | cytosol | - | - | -
arm_PDHam1hi: pyruvate:thiamin diphosphate acetaldehydetransferase (decarboxylating) (arm) | H+ + Pyruvate + Thiamine diphosphate -> pmet_PDHam1hi | cytosol | - | RTMO00831 or RTMO00549 or RTMO03630 or RTMO02719 or RTMO00138 or RTMO04026 or RTMO00139 or RTMO02716 or RTMO00832 | -
MHOBT_No1: 3-methyl-2-oxobutanoate dehydrogenase (2-methylpropanoyl-transferring) (No1) | 2-Methyl-1-hydroxybutyl-ThPP + Enzyme N6-(lipoyl)lysine + 0.047488 prot_AOT13_RS16355 -> S-(2-Methylbutanoyl)-dihydrolipoamide-E + Thiamine diphosphate | cytosol | - | RTMO01150 or RTMO01149 | -
MBTCOAT_No1: (S)-2-methylbutanoyl-CoA:enzyme N6-(dihydrolipoyl)lysine S-(2-methylbutanoyl)transferase (No1) | CoA + 4 H+ + S-(2-Methylbutanoyl)-dihydrolipoamide-E + 1.1792 prot_AOT13_RS14880 -> Dihydrolipoamide-E + (S)-2-Methylbutanoyl-CoA | cytosol | - | RTMO01147 | -
2MBATA: CoA:[acyl-carrier-protein] S-acetyltransferase | Acyl-carrier + (S)-2-Methylbutanoyl-CoA -> CoA + 4 H+ + 2-methylbutanoyl-ACP | cytosol | - | RTMO06150 | -
3OMAS70: 3-oxo2methylhexanoyl-[acyl-carrier-protein] synthase (anteiso-C7:0) | H+ + Malonyl-[acyl-carrier + 2-methylbutanoyl-ACP -> 3-oxo2methylhexanoyl-ACP + Acyl-carrier + CO2 | cytosol | - | RTMO12345 | -
3OMAR70: 3-oxo-methyl-acyl-[acyl-carrier-protein] reductase (anteiso-C7:0) | 3-oxo2methylhexanoyl-ACP + H+ + NADPH -> 3-Hydroxy-2-methylhexanoyl-[acp] + NADP+ | cytosol | - | RTMO12345 | -
3HMAD70: 3-hydroxy-methylacyl-[acyl-carrier-protein] dehydratase (anteiso-C7:0) | 3-Hydroxy-2-methylhexanoyl-[acp] -> H2O + Trans-2-methylhex-2-enoyl-[acyl-carrier protein] | cytosol | - | RTMO12345 | -
EMAR70x: 2-Methyl-Hexanoyl-[acp]:NAD+ trans-2-oxidoreductase | H+ + NADH + Trans-2-methylhex-2-enoyl-[acyl-carrier protein] -> 2methyl-hexanoyl-ACP(anteiso-C7:0ACP) + NAD+ | cytosol | - | RTMO12345 | -
3OMAS90: 3-oxo2methyloctanoyl-[acyl-carrier-protein] synthase (anteiso-C9:0) | 2methyl-hexanoyl-ACP(anteiso-C7:0ACP) + H+ + Malonyl-[acyl-carrier -> 3-oxo2methyloctanoyl-ACP + Acyl-carrier + CO2 | cytosol | - | RTMO12345 | -
3OMAR90: 3-oxo-methyl-acyl-[acyl-carrier-protein] reductase (anteiso-C9:0) | 3-oxo2methyloctanoyl-ACP + H+ + NADPH -> 3-Hydroxy-2-methyloctanoyl-[acp] + NADP+ | cytosol | - | RTMO12345 | -
3HMAD90: 3-hydroxy-methylacyl-[acyl-carrier-protein] dehydratase (anteiso-C9:0) | 3-Hydroxy-2-methyloctanoyl-[acp] -> H2O + Trans-2-methyloct-2-enoyl-[acyl-carrier protein] | cytosol | - | RTMO12345 | -
EMAR90x: 2-Methyl-Octanoyl-[acp]:NAD+ trans-2-oxidoreductase | H+ + NADH + Trans-2-methyloct-2-enoyl-[acyl-carrier protein] -> 2methyl-octanoyl-ACP(anteiso-C9:0ACP) + NAD+ | cytosol | - | RTMO12345 | -
3OMAS110: 3-oxo2methyldecanoyl-[acyl-carrier-protein] synthase (anteiso-C11:0) | 2methyl-octanoyl-ACP(anteiso-C9:0ACP) + H+ + Malonyl-[acyl-carrier -> 3-oxo2methyldecanoyl-ACP + Acyl-carrier + CO2 | cytosol | - | RTMO12345 | -
3OMAR110: 3-oxo-methyl-acyl-[acyl-carrier-protein] reductase (anteiso-C11:0) | 3-oxo2methyldecanoyl-ACP + H+ + NADPH -> 3-Hydroxy-2-methyldecanoyl-[acp] + NADP+ | cytosol | - | RTMO12345 | -
3HMAD110: 3-hydroxy-methylacyl-[acyl-carrier-protein] dehydratase (anteiso-C11:0) | 3-Hydroxy-2-methyldecanoyl-[acp] -> H2O + Trans-2-methyldec-2-enoyl-[acyl-carrier protein] | cytosol | - | RTMO12345 | -
EMAR110x: 2-Methyl-Decanoyl-[acp]:NAD+ trans-2-oxidoreductase | H+ + NADH + Trans-2-methyldec-2-enoyl-[acyl-carrier protein] -> 2methyl-decanoyl-ACP(anteiso-C11:0ACP) + NAD+ | cytosol | - | RTMO12345 | -
3OMAS130: 3-oxo2methyldodecanoyl-[acyl-carrier-protein] synthase (anteiso-C13:0) | 2methyl-decanoyl-ACP(anteiso-C11:0ACP) + H+ + Malonyl-[acyl-carrier -> 3-oxo2methyldodecanoyl-ACP + Acyl-carrier + CO2 | cytosol | - | RTMO12345 | -
3OMAR130: 3-oxo-methyl-acyl-[acyl-carrier-protein] reductase (anteiso-C13:0) | 3-oxo2methyldodecanoyl-ACP + H+ + NADPH -> 3-Hydroxy-2-methyldodecanoyl-[acp] + NADP+ | cytosol | - | RTMO12345 | -
3HMAD130: 3-hydroxy-methylacyl-[acyl-carrier-protein] dehydratase (anteiso-C13:0) | 3-Hydroxy-2-methyldodecanoyl-[acp] -> H2O + Trans-2-methyldodec-2-enoyl-[acyl-carrier protein] | cytosol | - | RTMO12345 | -
EMAR130x: 2-Methyl-Dodecanoyl-[acp]:NAD+ trans-2-oxidoreductase | H+ + NADH + Trans-2-methyldodec-2-enoyl-[acyl-carrier protein] -> 2methyl-dodecanoyl-ACP(anteiso-C13:0ACP) + NAD+ | cytosol | - | RTMO12345 | -
3OMAS150: 3-oxo2methyltetradecanoyl-[acyl-carrier-protein] synthase (anteiso-C15:0) | 2methyl-dodecanoyl-ACP(anteiso-C13:0ACP) + H+ + Malonyl-[acyl-carrier -> 3-oxo2methyltetradecanoyl-ACP + Acyl-carrier + CO2 | cytosol | - | RTMO12345 | -
3OMAR150: 3-oxo-methyl-acyl-[acyl-carrier-protein] reductase (anteiso-C15:0) | 3-oxo2methyltetradecanoyl-ACP + H+ + NADPH -> 3-Hydroxy-2-methyltetradecanoyl-[acp] + NADP+ | cytosol | - | RTMO12345 | -
3HMAD150: 3-hydroxy-methylacyl-[acyl-carrier-protein] dehydratase (anteiso-C15:0) | 3-Hydroxy-2-methyltetradecanoyl-[acp] -> H2O + Trans-2-methyltetradec-2-enoyl-[acyl-carrier protein] | cytosol | - | RTMO12345 | -
EMAR150x: 2-Methyl-Tetradecanoyl-[acp]:NAD+ trans-2-oxidoreductase | H+ + NADH + Trans-2-methyltetradec-2-enoyl-[acyl-carrier protein] -> 2methyl-tetradecanoyl-ACP(anteiso-C15:0ACP) + NAD+ | cytosol | - | RTMO12345 | -
3OMAS170: 3-oxo2methylhexadecanoyl-[acyl-carrier-protein] synthase (anteiso-C17:0) | 2methyl-tetradecanoyl-ACP(anteiso-C15:0ACP) + H+ + Malonyl-[acyl-carrier -> 3-oxo2methylhexadecanoyl-ACP + Acyl-carrier + CO2 | cytosol | - | RTMO12345 | -
3OMAR170: 3-oxo-methyl-acyl-[acyl-carrier-protein] reductase (anteiso-C17:0) | 3-oxo2methylhexadecanoyl-ACP + H+ + NADPH -> 3-Hydroxy-2-methylhexadecanoyl-[acp] + NADP+ | cytosol | - | RTMO12345 | -
3HMAD170: 3-hydroxy-methylacyl-[acyl-carrier-protein] dehydratase (anteiso-C17:0) | 3-Hydroxy-2-methylhexadecanoyl-[acp] -> H2O + Trans-2-methylhexadec-2-enoyl-[acyl-carrier protein] | cytosol | - | RTMO12345 | -
EMAR170x: 2-Methyl-Hexadecanoyl-[acp]:NAD+ trans-2-oxidoreductase | H+ + NADH + Trans-2-methylhexadec-2-enoyl-[acyl-carrier protein] -> 2methyl-hexadecanoyl-ACP(anteiso-C17:0ACP) + NAD+ | cytosol | - | RTMO12345 | -
ACYLACP: Pseudoreaction to create general acyl-ACP chain | 0.037 2methyl-hexadecanoyl-ACP(anteiso-C17:0ACP) + 0.279 2-Methyl-Pentadecanoyl-ACP(iso-C16:0ACP) + 0.006 2methyl-tetradecanoyl-ACP(anteiso-C15:0ACP) + 0.004 2-methyl-Tridecanoyl-ACP(iso-C14:0ACP) + 0.114 3-methyl-hexadecanoyl-ACP(iso-C17:0ACP) + 0.096 3-methyl-tetradecanoyl-ACP(iso-C15:0ACP) + 0.024 Heptadecanoyl-ACP(n-C17:0ACP) + 0.025 Tetradecanoyl-[acp] + 0.041 Octadecanoyl-[acyl-carrier protein] + 0.347 Hexadecanoyl-[acp] + 0.027 Pentadecanoyl-ACP(n-C15:0ACP) -> Generic Acyl-ACP fatty acid | cytosol | - | RTMO06153 | -
ACYAC_REV: CoA:[acyl-carrier-protein] transferase (reversible) | Generic Acyl-ACP fatty acid + CoA + H+ -> Acyl-carrier + Generic Acyl-CoA | cytosol | - | RTMO06154 | -
PCOATA: Propanyl-CoA:[acyl-carrier-protein] S-malonyltransferase | Acyl-carrier + Propanoyl-CoA -> CoA + H+ + Propionyl-ACP | cytosol | - | RTMO06148 | -
3OAS50: 3-oxopentanoyl-[acyl-carrier-protein] synthase (n-C5:0) | H+ + Malonyl-[acyl-carrier + Propionyl-ACP -> 3-oxopentanoyl-ACP + Acyl-carrier + CO2 | cytosol | - | RTMO12345 | -
3OAR50: 3-oxoacyl-[acyl-carrier-protein] reductase (n-C5:0) | 3-oxopentanoyl-ACP + H+ + NADPH -> 3-Hydroxypentanoyl-[acp] + NADP+ | cytosol | - | RTMO12345 | -
3HAD50: 3-hydroxyacyl-[acyl-carrier-protein] dehydratase (n-C5:0) | 3-Hydroxypentanoyl-[acp] -> H2O + Trans-Pent-2-enoyl-[acyl-carrier protein] | cytosol | - | RTMO12345 | -
EAR50x: pentanoyl-[acp]:NAD+ trans-2-oxidoreductase | H+ + NADH + Trans-Pent-2-enoyl-[acyl-carrier protein] -> NAD+ + pentanoyl-ACP(n-C5:0ACP) | cytosol | - | RTMO12345 | -
3OAS70: 3-oxoheptanoyl-[acyl-carrier-protein] synthase (n-C7:0) | H+ + Malonyl-[acyl-carrier + pentanoyl-ACP(n-C5:0ACP) -> 3-oxoheptanoyl-ACP + Acyl-carrier + CO2 | cytosol | - | RTMO12345 | -
3OAR70: 3-oxoacyl-[acyl-carrier-protein] reductase (n-C7:0) | 3-oxoheptanoyl-ACP + H+ + NADPH -> 3-Hydroxyheptanoyl-[acp] + NADP+ | cytosol | - | RTMO12345 | -
3HAD70: 3-hydroxyacyl-[acyl-carrier-protein] dehydratase (n-C7:0) | 3-Hydroxyheptanoyl-[acp] -> H2O + Trans-Hept-2-enoyl-[acyl-carrier protein] | cytosol | - | RTMO12345 | -
EAR70x: heptanoyl-[acp]:NAD+ trans-2-oxidoreductase | H+ + NADH + Trans-Hept-2-enoyl-[acyl-carrier protein] -> heptanoyl-ACP(n-C7:0ACP) + NAD+ | cytosol | - | RTMO12345 | -
3OAS90: 3-oxononanoyl-[acyl-carrier-protein] synthase (n-C9:0) | H+ + heptanoyl-ACP(n-C7:0ACP) + Malonyl-[acyl-carrier -> 3-oxononanoyl-ACP + Acyl-carrier + CO2 | cytosol | - | RTMO12345 | -
3OAR90: 3-oxoacyl-[acyl-carrier-protein] reductase (n-C9:0) | 3-oxononanoyl-ACP + H+ + NADPH -> 3-Hydroxynonanoyl-[acp] + NADP+ | cytosol | - | RTMO12345 | -
3HAD90: 3-hydroxyacyl-[acyl-carrier-protein] dehydratase (n-C9:0) | 3-Hydroxynonanoyl-[acp] -> H2O + Trans-Non-2-enoyl-[acyl-carrier protein] | cytosol | - | RTMO12345 | -
EAR90x: nonanoyl-[acp]:NAD+ trans-2-oxidoreductase | H+ + NADH + Trans-Non-2-enoyl-[acyl-carrier protein] -> NAD+ + nonanoyl-ACP(n-C9:0ACP) | cytosol | - | RTMO12345 | -
3OAS110: 3-oxoundecanoyl-[acyl-carrier-protein] synthase (n-C11:0) | H+ + Malonyl-[acyl-carrier + nonanoyl-ACP(n-C9:0ACP) -> 3-oxoundecanoyl-ACP + Acyl-carrier + CO2 | cytosol | - | RTMO12345 | -
3OAR110: 3-oxoacyl-[acyl-carrier-protein] reductase (n-C11:0) | 3-oxoundecanoyl-ACP + H+ + NADPH -> 3-Hydroxyundecanoyl-[acp] + NADP+ | cytosol | - | RTMO12345 | -
3HAD110: 3-hydroxyacyl-[acyl-carrier-protein] dehydratase (n-C11:0) | 3-Hydroxyundecanoyl-[acp] -> H2O + Trans-Undec-2-enoyl-[acyl-carrier protein] | cytosol | - | RTMO12345 | -
EAR110x: Undecanoyl-[acp]:NAD+ trans-2-oxidoreductase | H+ + NADH + Trans-Undec-2-enoyl-[acyl-carrier protein] -> NAD+ + Undecanoyl-ACP(n-C11:0ACP) | cytosol | - | RTMO12345 | -
3OAS130: 3-oxotridecanoyl-[acyl-carrier-protein] synthase (n-C13:0) | H+ + Malonyl-[acyl-carrier + Undecanoyl-ACP(n-C11:0ACP) -> 3-oxotridecanoyl-ACP + Acyl-carrier + CO2 | cytosol | - | RTMO12345 | -
3OAR130: 3-oxoacyl-[acyl-carrier-protein] reductase (n-C13:0) | 3-oxotridecanoyl-ACP + H+ + NADPH -> 3-Hydroxytridecanoyl-[acp] + NADP+ | cytosol | - | RTMO12345 | -
3HAD130: 3-hydroxyacyl-[acyl-carrier-protein] dehydratase (n-C13:0) | 3-Hydroxytridecanoyl-[acp] -> H2O + Trans-Tridec-2-enoyl-[acyl-carrier protein] | cytosol | - | RTMO12345 | -
EAR130x: Tridecanoyl-[acp]:NAD+ trans-2-oxidoreductase | H+ + NADH + Trans-Tridec-2-enoyl-[acyl-carrier protein] -> NAD+ + Tridecanoyl-ACP(n-C13:0ACP) | cytosol | - | RTMO12345 | -
3OAS150: 3-oxopentadecanoyl-[acyl-carrier-protein] synthase (n-C15:0) | H+ + Malonyl-[acyl-carrier + Tridecanoyl-ACP(n-C13:0ACP) -> 3-oxopentadecanoyl-ACP + Acyl-carrier + CO2 | cytosol | - | RTMO12345 | -
3OAR150: 3-oxoacyl-[acyl-carrier-protein] reductase (n-C15:0) | 3-oxopentadecanoyl-ACP + H+ + NADPH -> 3-Hydroxypentadecanoyl-[acp] + NADP+ | cytosol | - | RTMO12345 | -
3HAD150: 3-hydroxyacyl-[acyl-carrier-protein] dehydratase (n-C15:0) | 3-Hydroxypentadecanoyl-[acp] -> H2O + Trans-Pentadec-2-enoyl-[acyl-carrier protein] | cytosol | - | RTMO12345 | -
EAR150x: Pentadecanoyl-[acp]:NAD+ trans-2-oxidoreductase | H+ + NADH + Trans-Pentadec-2-enoyl-[acyl-carrier protein] -> NAD+ + Pentadecanoyl-ACP(n-C15:0ACP) | cytosol | - | RTMO12345 | -
3OAS170: 3-oxoheptadecanoyl-[acyl-carrier-protein] synthase (n-C17:0) | H+ + Malonyl-[acyl-carrier + Pentadecanoyl-ACP(n-C15:0ACP) -> 3-oxoheptadecnoyl-ACP + Acyl-carrier + CO2 | cytosol | - | RTMO12345 | -
3OAR170: 3-oxoacyl-[acyl-carrier-protein] reductase (n-C17:0) | 3-oxoheptadecnoyl-ACP + H+ + NADPH -> 3-Hydroxyheptadecanoyl-[acp] + NADP+ | cytosol | - | RTMO12345 | -
3HAD170: 3-hydroxyacyl-[acyl-carrier-protein] dehydratase (n-C17:0) | 3-Hydroxyheptadecanoyl-[acp] -> H2O + Trans-Heptadec-2-enoyl-[acyl-carrier protein] | cytosol | - | RTMO12345 | -
EAR170x: Heptadecanoyl-[acp]:NAD+ trans-2-oxidoreductase | H+ + NADH + Trans-Heptadec-2-enoyl-[acyl-carrier protein] -> Heptadecanoyl-ACP(n-C17:0ACP) + NAD+ | cytosol | - | RTMO12345 | -
EAR170y: Heptadecanoyl-[acp]:NADP+ trans-2-oxidoreductase | H+ + NADPH + Trans-Heptadec-2-enoyl-[acyl-carrier protein] -> Heptadecanoyl-ACP(n-C17:0ACP) + NADP+ | cytosol | - | RTMO12345 | -
ACYAC: CoA:[acyl-carrier-protein] transferase | Acyl-carrier + Generic Acyl-CoA -> Generic Acyl-ACP fatty acid + CoA + H+ | cytosol | - | RTMO06154 | -
PMEACP: Pimelate-Coa:ACP transferase | Acyl-carrier + Pimeloyl-CoA -> CoA + 4 H+ + Pimeloyl-[acyl-carrier protein] | cytosol | - | RTMO06170 | -
PMEACP_REV: Pimelate-Coa:ACP transferase (reversible) | CoA + 4 H+ + Pimeloyl-[acyl-carrier protein] -> Acyl-carrier + Pimeloyl-CoA | cytosol | - | RTMO06170 | -
R12240_REV: acyl-[acyl-carrier protein]:phosphate acyltransferase (reversible) | Acyl-carrier + Acyl phosphate; -> Acyl-[acyl-carrier protein] + Orthophosphate | cytosol | - | - | -
R12240: acyl-[acyl-carrier protein]:phosphate acyltransferase | Acyl-[acyl-carrier protein] + Orthophosphate -> Acyl-carrier + Acyl phosphate; | cytosol | - | - | -
R12241: acyl phosphoate:sn-glycerol 3-phosphate acyltransferase | Acyl phosphate; + sn-Glycerol -> 1-Acyl-sn-glycerol 3-phosphate + Orthophosphate | cytosol | - | - | -
ACCOATT: acyl-CoA:1-acyl-sn-glycerol-3-phosphate 2-O-acyltransferase | Generic Acyl-CoA + 1-Acyl-sn-glycerol 3-phosphate -> CoA + Phosphatidate | cytosol | - | RTMO05988 | -
CTPPCT: CTP:phosphatidate cytidyltransferase | CTP + Phosphatidate -> CDP-1,2-diacylglycerol + H+ + Pyrophosphate | cytosol | - | RTMO05989 | -
CDPPT: glycerophosphate phosphatidyltransferase; | CDP-1,2-diacylglycerol + sn-Glycerol + 3 H+ -> CMP + Phosphatidylglycerophosphate | cytosol | - | RTMO06143 | -
PGP: Phosphatidylglycerophosphate phosphohydrolase | H2O + Phosphatidylglycerophosphate -> 2 H+ + Phosphatidylglycerol + Orthophosphate | cytosol | - | RTMO06142 | -
CLPNS: Cardiolipin synthase | 2 Phosphatidylglycerol -> Cardiolipin + Glycerol | cytosol | - | RTMO06145 | -
CTPPCT_REV_No1: CTP:phosphatidate cytidyltransferase (reversible) (No1) | CDP-1,2-diacylglycerol + H+ + Pyrophosphate + 1.0216 prot_AOT13_RS09270 -> CTP + Phosphatidate | cytosol | - | RTMO05989 | -
R09382: CTP,CTP,ATP:tRNA cytidylyl,cytidylyl,adenylyltransferase | tRNA precursor + ATP + 2 CTP -> tRNA with a 3' CCA end + 3 Pyrophosphate | cytosol | - | - | -
R09386_REV: ATP:tRNA adenylyltransferase (reversible) | tRNA with a 3' CCA end + Pyrophosphate -> tRNA with a 3' CC end; + ATP | cytosol | - | - | -
R09386: ATP:tRNA adenylyltransferase | tRNA with a 3' CC end; + ATP -> tRNA with a 3' CCA end + Pyrophosphate | cytosol | - | - | -
R09382_REV: CTP,CTP,ATP:tRNA cytidylyl,cytidylyl,adenylyltransferase (reversible) | tRNA with a 3' CCA end + 3 Pyrophosphate -> tRNA precursor + ATP + 2 CTP | cytosol | - | - | -
R09383: CTP:tRNA cytidylyltransferase | tRNA precursor + CTP -> tRNA with a 3' cytidine + Pyrophosphate | cytosol | - | - | -
R09384: CTP:tRNA cytidylyltransferase | tRNA with a 3' cytidine + CTP -> tRNA with a 3' CC end; + Pyrophosphate | cytosol | - | - | -
R09384_REV: CTP:tRNA cytidylyltransferase (reversible) | tRNA with a 3' CC end; + Pyrophosphate -> tRNA with a 3' cytidine + CTP | cytosol | - | - | -
R09383_REV: CTP:tRNA cytidylyltransferase (reversible) | tRNA with a 3' cytidine + Pyrophosphate -> tRNA precursor + CTP | cytosol | - | - | -
ACCOATT_REV_No1: acyl-CoA:1-acyl-sn-glycerol-3-phosphate 2-O-acyltransferase (reversible) (No1) | CoA + Phosphatidate + 0.0061651 prot_AOT13_RS15730 -> Generic Acyl-CoA + 1-Acyl-sn-glycerol 3-phosphate | cytosol | - | RTMO05988 | -
ACCOAACT: acyl-CoA:sn-glycerol-3-phosphate 1-O-acyltransferase | Generic Acyl-CoA + sn-Glycerol -> 1-Acyl-sn-glycerol 3-phosphate + CoA | cytosol | - | RTMO05987 | -
R12241_REV: acyl phosphoate:sn-glycerol 3-phosphate acyltransferase (reversible) | 1-Acyl-sn-glycerol 3-phosphate + Orthophosphate -> Acyl phosphate; + sn-Glycerol | cytosol | - | - | -
R00857_REV: Glycerophosphodiester glycerophosphohydrolase (reversible) | Alcohol + sn-Glycerol -> Glycerophosphodiester + H2O | cytosol | - | - | -
R00857: Glycerophosphodiester glycerophosphohydrolase | Glycerophosphodiester + H2O -> Alcohol + sn-Glycerol | cytosol | - | - | -
arm_G3PD1: sn-Glycerol-3-phosphate:NAD+ 2-oxidoreductase (arm) | sn-Glycerol + NAD+ -> pmet_G3PD1 | cytosol | - | RTMO01003 | -
ACCOAACT_REV_No1: acyl-CoA:sn-glycerol-3-phosphate 1-O-acyltransferase (reversible) (No1) | 1-Acyl-sn-glycerol 3-phosphate + CoA + 0.04705 prot_BCV53_RS12185 -> Generic Acyl-CoA + sn-Glycerol | cytosol | - | RTMO05987 | -
EAR150y: Pentadecanoyl-[acp]:NADP+ trans-2-oxidoreductase | H+ + NADPH + Trans-Pentadec-2-enoyl-[acyl-carrier protein] -> NADP+ + Pentadecanoyl-ACP(n-C15:0ACP) | cytosol | - | RTMO12345 | -
EAR130y: Tridecanoyl-[acp]:NADP+ trans-2-oxidoreductase | H+ + NADPH + Trans-Tridec-2-enoyl-[acyl-carrier protein] -> NADP+ + Tridecanoyl-ACP(n-C13:0ACP) | cytosol | - | RTMO12345 | -